Pathway: Metabolic pathways - Colletes gigas (part 7 of 9)
KEGG pathway cgig01100
Organism: Colletes gigas (Eukaryotes > Animals > Insects > Hymenoptera)
The steps and any description are KEGG's general ones. This genome's genes are matched to them by orthology.

[Further reactions]
2-Polyprenyl-6-methoxyphenol <=> 2-Polyprenyl-6-methoxy-1,4-benzoquinone. 2-Polyprenyl-6-methoxyphenol + Oxygen <=> 2-Polyprenyl-6-methoxy-1,4-benzoquinone + H2O (R08773, EC 1.14.13.-). Catalysed by 4-hydroxy-3-polyprenylbenzoate 5-hydroxylase / 2-methoxy-6-polyprenylphenol 4-hydroxylase: Coq6.
2-Polyprenyl-6-methoxy-1,4-benzoquinone <=> 2-Polyprenyl-3-methyl-6-methoxy-1,4-benzoquinone. 2-Polyprenyl-6-methoxy-1,4-benzoquinone + S-Adenosyl-L-methionine <=> 2-Polyprenyl-3-methyl-6-methoxy-1,4-benzoquinone + S-Adenosyl-L-homocysteine (R08774). Catalysed by 2-methoxy-6-polyprenyl-1,4-benzoquinol methylase: Coq5.
2-Polyprenyl-3-methyl-6-methoxy-1,4-benzoquinone <=> 2-Polyprenyl-3-methyl-5-hydroxy-6-methoxy-1,4-benzoquinone. 2-Polyprenyl-3-methyl-6-methoxy-1,4-benzoquinone + Reduced acceptor + Oxygen <=> 2-Polyprenyl-3-methyl-5-hydroxy-6-methoxy-1,4-benzoquinone + Acceptor + H2O (R08775, EC 1.14.13.-). Catalysed by 3-demethoxyubiquinol 3-hydroxylase: Coq7.
L-Homocysteine <=> L-Methionine. S-Methyl-L-methionine + L-Homocysteine <=> 2 L-Methionine (R11063, EC 2.1.1.10). Catalysed by homocysteine S-methyltransferase: 122403639, 122403655.
Sucrose <=> D-Glucose + D-Fructose. Sucrose + H2O <=> D-Fructose + D-Glucose (R00801, EC 3.2.1.20). Catalysed by alpha-glucosidase: Hbg2 (122396088), 122401827, 122401829; lysosomal alpha-glucosidase: 122396934.
alpha,alpha-Trehalose <=> D-Glucose. alpha,alpha-Trehalose + H2O <=> 2 D-Glucose (R00010, EC 3.2.1.28). Catalysed by alpha,alpha-trehalase: 122396942, 122397988.
UDP-glucose <=> alpha,alpha'-Trehalose 6-phosphate. UDP-glucose + alpha-D-Glucose 6-phosphate <=> UDP + alpha,alpha'-Trehalose 6-phosphate (R02737, EC 2.4.1.15). Catalysed by trehalose 6-phosphate synthase/phosphatase: Tps1 (122403503).
alpha,alpha'-Trehalose 6-phosphate <=> alpha,alpha-Trehalose. alpha,alpha'-Trehalose 6-phosphate + H2O <=> alpha,alpha-Trehalose + Orthophosphate (R02778, EC 3.1.3.12). Catalysed by trehalose 6-phosphate synthase/phosphatase: Tps1.
Cellulose <=> Cellodextrin. Cellulose + H2O <=> Cellulose + Cellodextrin (R11307, EC 3.2.1.4). Catalysed by endoglucanase: 122404923.
Cellodextrin <=> Cellobiose (R11308, EC 3.2.1.4). Catalysed by endoglucanase: 122404923.
UDP-glucuronate <=> D-Glucuronate. UDP-glucuronate + H2O <=> UDP + D-Glucuronate (R08615, EC 2.4.1.17). Catalysed by glucuronosyltransferase: 122395034, 122396151, 122396157, 122399902, 122404544, 122404545, 122404547.
D-Glucuronolactone <=> D-Glucarate. D-Glucuronolactone + NAD+ + 2 H2O <=> D-Glucarate + NADH + H+ (R02957, EC 1.2.1.3). Catalysed by aldehyde dehydrogenase (NAD+): 122395531, Aldh; aldehyde dehydrogenase family 7 member A1: Aldh7A1.
L-Arabitol <=> L-Arabinose. L-Arabitol + NAD+ <=> L-Arabinose + NADH + H+ (R01758, EC 1.1.1.21). Catalysed by aldehyde reductase: 122405394, 122405395, 122405396.
L-Arabitol <=> L-Arabinose. L-Arabitol + NADP+ <=> L-Arabinose + NADPH + H+ (R01759, EC 1.1.1.21). Catalysed by aldehyde reductase: 122405394, 122405395, 122405396.
(GlcNAc)3 (Man)3 (Asn)1 <=> (GlcNAc)3 (LFuc)1 (Man)3 (Asn)1. GDP-L-fucose + G00014 <=> GDP + G10770 (R09319, EC 2.4.1.68). Catalysed by glycoprotein 6-alpha-L-fucosyltransferase: FucT6.
(Gal)1 (GlcNAc)3 (LFuc)1 (Man)3 (Asn)1 <=> (Gal)1 (GlcNAc)2 (LFuc)1 (Man)3 (Asn)1. G13057 + H2O <=> N-Acetyl-D-glucosamine + G13058 (R09323, EC 3.2.1.52). Catalysed by hexosaminidase: 122396469, 122399928.
(GlcNAc)3 (LFuc)1 (Man)3 (Asn)1 <=> (GlcNAc)3 (LFuc)2 (Man)3. GDP-L-fucose + G10770 <=> GDP + G05477 (R11318, EC 2.4.1.214). Catalysed by glycoprotein 3-alpha-L-fucosyltransferase: FucTA (122405483).
(GlcNAc)3 (LFuc)2 (Man)3 <=> (GlcNAc)2 (LFuc)2 (Man)3 (Asn)1. G05477 + H2O <=> G10920 + N-Acetyl-D-glucosamine (R11317, EC 3.2.1.52). Catalysed by beta-hexosaminidase Fdl: fdl (122396779).
(GlcNAc)4 (Man)3 (Xyl)1 (Asn)1 <=> (GlcNAc)4 (LFuc)1 (Man)3 (Xyl)1 (Asn)1. GDP-L-fucose + G00179 <=> GDP + G13056 (R09318, EC 2.4.1.214). Catalysed by glycoprotein 3-alpha-L-fucosyltransferase: FucTA.
Indole-3-acetaldehyde <=> Indole-3-acetate. Indole-3-acetaldehyde + NAD+ + H2O <=> Indole-3-acetate + NADH + H+ (R02678, EC 1.2.1.3). Catalysed by aldehyde dehydrogenase (NAD+): 122395531, Aldh; aldehyde dehydrogenase family 7 member A1: Aldh7A1.
3,4-Dihydroxyphenylacetaldehyde <=> 3,4-Dihydroxyphenylacetate. 3,4-Dihydroxyphenylacetaldehyde + NAD+ + H2O <=> 3,4-Dihydroxyphenylacetate + NADH + H+ (R03300, EC 1.2.1.5). Catalysed by aldehyde dehydrogenase (NAD(P)+): Aldh-III.
3,4-Dihydroxyphenylacetaldehyde <=> 3,4-Dihydroxyphenylacetate. 3,4-Dihydroxyphenylacetaldehyde + NADP+ + H2O <=> 3,4-Dihydroxyphenylacetate + NADPH + H+ (R03302, EC 1.2.1.5). Catalysed by aldehyde dehydrogenase (NAD(P)+): Aldh-III.
Formylanthranilate <=> Anthranilate. Formylanthranilate + H2O <=> Formate + Anthranilate (R00988, EC 3.5.1.9). Catalysed by arylformamidase: KFase.
L-Kynurenine <=> 4-(2-Aminophenyl)-2,4-dioxobutanoate. L-Kynurenine + 2-Oxoglutarate <=> 4-(2-Aminophenyl)-2,4-dioxobutanoate + L-Glutamate (R01956, EC 2.6.1.7). Catalysed by kynurenine---oxoglutarate transaminase / cysteine-S-conjugate beta-lyase / glutamine---phenylpyruvate transaminase: Kyat; kynurenine/2-aminoadipate aminotransferase: 122398672, 122405319, 122405320.
3-Hydroxyanthranilate <=> Cinnavalininate. 2 3-Hydroxyanthranilate + 4 Oxygen <=> Cinnavalininate + 2 Superoxide + 2 Hydrogen peroxide + 2 H+ (R02670, EC 1.11.1.6). Catalysed by catalase: Cat.
Nicotinate D-ribonucleotide <=> Nicotinate. Nicotinate D-ribonucleotide + Diphosphate + ADP + Orthophosphate <=> Nicotinate + 5-Phospho-alpha-D-ribose 1-diphosphate + ATP + H2O + H+ (R01724, EC 6.3.4.21). Catalysed by nicotinate phosphoribosyltransferase: Naprt (122404366).
Nicotinate D-ribonucleotide <=> Nicotinate D-ribonucleoside. Nicotinate D-ribonucleotide + H2O <=> Nicotinate D-ribonucleoside + Orthophosphate (R03346, EC 3.1.3.5). Catalysed by 5'-nucleotidase: Nt5b; 5'-nucleotidase: 122402499.
Nicotinate D-ribonucleoside <=> Nicotinate. Nicotinate D-ribonucleoside + Orthophosphate <=> Nicotinate + alpha-D-Ribose 1-phosphate + H+ (R02295, EC 2.4.2.1). Catalysed by purine-nucleoside phosphorylase: 122403821.
Nicotinate D-ribonucleotide <=> Nicotinate D-ribonucleoside. Nicotinate D-ribonucleotide + ADP <=> Nicotinate D-ribonucleoside + ATP (R03347, EC 2.7.1.173). Catalysed by nicotinamide/nicotinate riboside kinase: Nrk1 (122396750).
NAD+ <=> Nicotinamide. NAD+ + H2O <=> Nicotinamide + ADP-ribose (R00102, EC 3.2.2.6). Catalysed by NAD(+) hydrolase SARM1: Sarm (122398633).
NAD+ <=> NADP+. ATP + NAD+ <=> ADP + NADP+ (R00104, EC 2.7.1.23). Catalysed by NAD+ kinase: 122402027, 122402872, Nadk2 (122403225).
NAD+ <=> Nicotinamide. NAD+ + Histone N6-acetyl-L-lysine + H2O <=> Nicotinamide + Histone-L-lysine + O-Acetyl-ADP-ribose + H+ (R10633, EC 2.3.1.286). Catalysed by NAD-dependent protein deacetylase sirtuin 1: 122403973, 122404730; NAD-dependent protein deacetylase sirtuin 2: Sirt2 (122401576); NAD-dependent protein deacetylase/lipoamidase sirtuin 4: Sirt4 (122396255); NAD-dependent protein deacetylase sirtuin 5: 122402264; NAD-dependent protein deacetylase sirtuin 6: Sirt6 (122400737); NAD-dependent protein deacetylase sirtuin 7: Sirt7 (122401280).
NAD+ <=> Nicotinamide. NAD+ + Protein N6-acetyl-L-lysine + H2O <=> Nicotinamide + Protein lysine + O-Acetyl-ADP-ribose + H+ (R10634, EC 2.3.1.286). Catalysed by NAD-dependent protein deacetylase sirtuin 1: 122403973, 122404730; NAD-dependent protein deacetylase sirtuin 2: Sirt2; NAD-dependent protein deacetylase/lipoamidase sirtuin 4: Sirt4; NAD-dependent protein deacetylase sirtuin 5: 122402264; NAD-dependent protein deacetylase sirtuin 6: Sirt6; NAD-dependent protein deacetylase sirtuin 7: Sirt7.
dGDP <=> dGTP. dGTP + Pyruvate <=> dGDP + Phosphoenolpyruvate (R01858, EC 2.7.1.40). Catalysed by pyruvate kinase: 122399329.
dGDP <=> dGMP. ATP + dGMP <=> ADP + dGDP (R02090, EC 2.7.4.8). Catalysed by guanylate kinase: 122399239.
dCDP <=> dCMP. ATP + dCMP <=> ADP + dCDP (R01665, EC 2.7.4.14). Catalysed by UMP-CMP kinase: Dak1.
Links Enzyme N6-(lipoyl)lysine + 4-Methyl-2-oxopentanoate and [Dihydrolipoyllysine-residue (2-methylpropanoyl)transferase] S-(3-methylbutanoyl)dihydrolipoyllysine. 4-Methyl-2-oxopentanoate + Enzyme N6-(lipoyl)lysine <=> [Dihydrolipoyllysine-residue (2-methylpropanoyl)transferase] S-(3-methylbutanoyl)dihydrolipoyllysine + CO2 (R01702, EC 1.2.4.4). Catalysed by 2-oxoisovalerate dehydrogenase E1 component subunit alpha: BckdhA; 2-oxoisovalerate dehydrogenase E1 component subunit beta: BckdhB.
L-Arginine <=> N(omega)-Hydroxyarginine. L-Arginine + Oxygen + NADPH + H+ <=> N(omega)-Hydroxyarginine + NADP+ + H2O (R00558, EC 1.14.13.39). Catalysed by nitric-oxide synthase, brain: Nos (122398338).
N(omega)-Hydroxyarginine <=> Nitric oxide. NADPH + 2 N(omega)-Hydroxyarginine + 2 Oxygen + H+ <=> NADP+ + 2 Nitric oxide + 2 L-Citrulline + 2 H2O (R00111, EC 1.14.13.39). Catalysed by nitric-oxide synthase, brain: Nos.
4-Aminobutanoate <=> Homocarnosine. Homocarnosine + H2O <=> 4-Aminobutanoate + L-Histidine (R01992, EC 3.4.13.18). Catalysed by cytosolic nonspecific dipeptidase: Cndp2.
D-Arginine <=> 5-Guanidino-2-oxopentanoate. D-Arginine + H2O + Oxygen <=> 5-Guanidino-2-oxopentanoate + Ammonia + Hydrogen peroxide (R02923, EC 1.4.3.3). Catalysed by D-amino-acid oxidase: Daao2.
L-Citrulline <=> L-Arginine. 2 L-Arginine + 4 Oxygen + 3 NADPH + 3 H+ <=> 2 Nitric oxide + 2 L-Citrulline + 3 NADP+ + 4 H2O (R00557, EC 1.14.13.39). Catalysed by nitric-oxide synthase, brain: Nos.
Pyridoxal phosphate <=> Pyridoxamine phosphate. Pyridoxamine phosphate + H2O + Oxygen <=> Pyridoxal phosphate + Ammonia + Hydrogen peroxide (R00277, EC 1.4.3.5). Catalysed by pyridoxamine 5'-phosphate oxidase: 122399607, 122401105.
Pyridoxamine phosphate <=> Pyridoxamine. ATP + Pyridoxamine <=> ADP + Pyridoxamine phosphate (R02493, EC 2.7.1.35). Catalysed by pyridoxine kinase: Pdxk.
Pyridoxamine phosphate <=> Pyridoxamine. Pyridoxamine + Orthophosphate <=> Pyridoxamine phosphate + H2O (R02494, EC 3.1.3.74). Catalysed by pyridoxal phosphate phosphatase PHOSPHO2: 122399414.
D-Glucono-1,5-lactone <=> D-Glucose. D-Glucose + Quinone <=> D-Glucono-1,5-lactone + Hydroquinone (R00305, EC 1.1.5.9). Catalysed by glucose 1-dehydrogenase (FAD, quinone): 122399259, 122399261, 122400200, 122404500.
Tryptamine <=> Indole-3-acetaldehyde. Tryptamine + H2O + Oxygen <=> Indole-3-acetaldehyde + Ammonia + Hydrogen peroxide (R02173, EC 1.4.3.4). Catalysed by monoamine oxidase: 122400314.
Androstenedione <=> 5alpha-Androstane-3,17-dione. 5alpha-Androstane-3,17-dione + NADP+ <=> Androstenedione + NADPH + H+ (R10242, EC 1.3.1.22). Catalysed by 3-oxo-5-alpha-steroid 4-dehydrogenase 3 / polyprenol reductase: 122405098.
Androsterone <=> Androsterone glucuronide. Androsterone + UDP-glucuronate <=> Androsterone glucuronide + UDP (R02478, EC 2.4.1.17). Catalysed by glucuronosyltransferase: 122395034, 122396151, 122396157, 122399902, 122404544, 122404545, 122404547.
Estrone <=> Estradiol-17beta. Estradiol-17beta + NAD+ <=> Estrone + NADH + H+ (R02352, EC 1.1.1.62). Catalysed by 17beta-estradiol 17-dehydrogenase / very-long-chain 3-oxoacyl-CoA reductase: 122395206, 122402445; 17beta-estradiol 17-dehydrogenase / 3alpha(17beta)-hydroxysteroid dehydrogenase (NAD+) / 3-oxoacyl-[acyl-carrier protein] reductase alpha subunit: 122398326.
Estriol <=> 16alpha-Hydroxyestrone. Estriol + NAD+ <=> 16alpha-Hydroxyestrone + NADH + H+ (R04681, EC 1.1.1.62). Catalysed by 17beta-estradiol 17-dehydrogenase / very-long-chain 3-oxoacyl-CoA reductase: 122395206, 122402445; 17beta-estradiol 17-dehydrogenase / 3alpha(17beta)-hydroxysteroid dehydrogenase (NAD+) / 3-oxoacyl-[acyl-carrier protein] reductase alpha subunit: 122398326.
Estriol <=> 16alpha-Hydroxyestrone. Estriol + NADP+ <=> 16alpha-Hydroxyestrone + NADPH + H+ (R04682, EC 1.1.1.62). Catalysed by 17beta-estradiol 17-dehydrogenase / very-long-chain 3-oxoacyl-CoA reductase: 122395206, 122402445; 17beta-estradiol 17-dehydrogenase / 3alpha(17beta)-hydroxysteroid dehydrogenase (NAD+) / 3-oxoacyl-[acyl-carrier protein] reductase alpha subunit: 122398326.
Estrone <=> Estradiol-17beta. Estradiol-17beta + NADP+ <=> Estrone + NADPH + H+ (R02353, EC 1.1.1.62). Catalysed by 17beta-estradiol 17-dehydrogenase / very-long-chain 3-oxoacyl-CoA reductase: 122395206, 122402445; 17beta-estradiol 17-dehydrogenase / 3alpha(17beta)-hydroxysteroid dehydrogenase (NAD+) / 3-oxoacyl-[acyl-carrier protein] reductase alpha subunit: 122398326.
Thymidine <=> dTMP. ATP + Thymidine <=> ADP + dTMP (R01567, EC 2.7.1.145). Catalysed by deoxynucleoside kinase: dnk.
Thymidine <=> dTMP. dTMP + H2O <=> Thymidine + Orthophosphate (R01569, EC 3.1.3.5, 3.1.3.89). Catalysed by 5'-nucleotidase: Nt5b; 5'-deoxynucleotidase: 122396796; 5'-nucleotidase: 122402499.
Biotin <=> Biotinyl-5'-AMP. ATP + Biotin <=> Diphosphate + Biotinyl-5'-AMP (R01074, EC 6.3.4.10, 6.3.4.11, 6.3.4.15, 6.3.4.9). Catalysed by biotin---protein ligase: Hcs (122396269).
Biotinyl-5'-AMP <=> Holo-[carboxylase]. Biotinyl-5'-AMP + Apo-[carboxylase] <=> AMP + Holo-[carboxylase] (R05145, EC 6.3.4.10, 6.3.4.11, 6.3.4.15, 6.3.4.9). Catalysed by biotin---protein ligase: Hcs.
HCO3- <=> CO2. HCO3- + H+ <=> CO2 + H2O (R10092, EC 4.2.1.1). Catalysed by carbonic anhydrase: 122396582, 122397563, CAH1 (122400558), 122401668, 122401708, 122401709, 122401742; carbonic anhydrase: CAHbeta (122400513); carbonic anhydrase 4: CAH5 (122401291), 122401670.
Starch <=> Dextrin. Starch <=> Dextrin + Maltose (R02112, EC 3.2.1.1). Catalysed by alpha-amylase: 122401110.
Maltodextrin <=> Maltose. Maltodextrin + H2O <=> Maltose (R11262, EC 3.2.1.1). Catalysed by alpha-amylase: 122401110.
Maltose <=> D-Glucose. Maltose + H2O <=> 2 D-Glucose (R00028, EC 3.2.1.20). Catalysed by alpha-glucosidase: Hbg2, 122401827, 122401829; lysosomal alpha-glucosidase: 122396934.
S-Adenosyl-L-homocysteine <=> S-Adenosyl-L-methionine. S-Adenosyl-L-methionine + Glycine <=> S-Adenosyl-L-homocysteine + Sarcosine (R00367, EC 2.1.1.20). Catalysed by glycine N-methyltransferase: Gnmt (122397194).
6-Pyruvoyltetrahydropterin <=> 6-Lactoyl-5,6,7,8-tetrahydropterin. 6-Lactoyl-5,6,7,8-tetrahydropterin + NADP+ <=> 6-Pyruvoyltetrahydropterin + NADPH + H+ (R04285, EC 1.1.1.184, 1.1.1.21). Catalysed by aldehyde reductase: 122405394, 122405395, 122405396; carbonyl reductase 1: 122403747.
6-Lactoyl-5,6,7,8-tetrahydropterin <=> Tetrahydrobiopterin. Tetrahydrobiopterin + NADP+ <=> 6-Lactoyl-5,6,7,8-tetrahydropterin + NADPH + H+ (R01813, EC 1.1.1.153). Catalysed by sepiapterin reductase: Sptr.
Tetrahydrobiopterin <=> Dihydrobiopterin. Dihydrobiopterin + NADH + H+ <=> Tetrahydrobiopterin + NAD+ (R01793, EC 1.5.1.34). Catalysed by dihydropteridine reductase: Dhpr (122394792).
7,8-Dihydrobiopterin <=> Sepiapterin. 7,8-Dihydrobiopterin + NADP+ <=> Sepiapterin + NADPH + H+ (R02975, EC 1.1.1.153, 1.1.1.184). Catalysed by sepiapterin reductase: Sptr; carbonyl reductase 1: 122403747.
Tetrahydrobiopterin <=> Dihydrobiopterin. Dihydrobiopterin + NADPH + H+ <=> Tetrahydrobiopterin + NADP+ (R01794, EC 1.5.1.34). Catalysed by dihydropteridine reductase: Dhpr.
Tetrahydrobiopterin <=> 4a-Hydroxytetrahydrobiopterin. L-Phenylalanine + Tetrahydrobiopterin + Oxygen <=> L-Tyrosine + 4a-Hydroxytetrahydrobiopterin (R07211, EC 1.14.16.1). Catalysed by phenylalanine-4-hydroxylase: Hn.
4a-Hydroxytetrahydrobiopterin <=> Dihydrobiopterin. 4a-Hydroxytetrahydrobiopterin <=> Dihydrobiopterin + H2O (R04734, EC 4.2.1.96). Catalysed by 4a-hydroxytetrahydrobiopterin dehydratase: Pcd (122400476).
Tetrahydrobiopterin <=> 4a-Hydroxytetrahydrobiopterin. L-Tyrosine + Tetrahydrobiopterin + Oxygen <=> 3,4-Dihydroxy-L-phenylalanine + 4a-Hydroxytetrahydrobiopterin (R07212, EC 1.14.16.2). Catalysed by tyrosine 3-monooxygenase: ple.
Tetrahydrobiopterin <=> 4a-Hydroxytetrahydrobiopterin. L-Tryptophan + Tetrahydrobiopterin + Oxygen <=> 5-Hydroxy-L-tryptophan + 4a-Hydroxytetrahydrobiopterin (R07213, EC 1.14.16.4). Catalysed by tryptophan 5-monooxygenase: Trhn.
Tetrahydrobiopterin <=> 6-(1'-Hydroxy-2'-oxopropyl)-tetrahydropterin. Tetrahydrobiopterin + NADP+ <=> 6-(1'-Hydroxy-2'-oxopropyl)-tetrahydropterin + NADPH + H+ (R11764, EC 1.1.1.21). Catalysed by aldehyde reductase: 122405394, 122405395, 122405396.
6-(1'-Hydroxy-2'-oxopropyl)-tetrahydropterin <=> 6-Pyruvoyltetrahydropterin. 6-(1'-Hydroxy-2'-oxopropyl)-tetrahydropterin + NADP+ <=> 6-Pyruvoyltetrahydropterin + NADPH + H+ (R11763, EC 1.1.1.153). Catalysed by sepiapterin reductase: Sptr.
Tetrahydrobiopterin <=> 7,8-Dihydrobiopterin. Tetrahydrobiopterin + NADP+ <=> 7,8-Dihydrobiopterin + NADPH + H+ (R11765, EC 1.5.1.3). Catalysed by dihydrofolate reductase: Dhfr.
N-Acetylneuraminate <=> N-Acetyl-D-mannosamine. N-Acetylneuraminate <=> N-Acetyl-D-mannosamine + Pyruvate (R01811, EC 4.1.3.3). Catalysed by N-acetylneuraminate lyase: 122404515.
Tyramine <=> 4-Hydroxyphenylacetaldehyde. Tyramine + H2O + Oxygen <=> 4-Hydroxyphenylacetaldehyde + Ammonia + Hydrogen peroxide (R02382, EC 1.4.3.4). Catalysed by monoamine oxidase: 122400314.
Very-long-chain acyl-CoA <=> Very-long-chain trans-2,3-dehydroacyl-CoA. Very-long-chain acyl-CoA + NADP+ <=> Very-long-chain trans-2,3-dehydroacyl-CoA + NADPH + H+ (R10828, EC 1.3.1.93). Catalysed by very-long-chain enoyl-CoA reductase: Sc2 (122399107).
Sphinganine <=> Sphinganine 1-phosphate. ATP + Sphinganine <=> ADP + Sphinganine 1-phosphate (R02976, EC 2.7.1.91). Catalysed by sphingosine kinase: Sk2.
Sphinganine 1-phosphate <=> Ethanolamine phosphate. Sphinganine 1-phosphate <=> Ethanolamine phosphate + Hexadecanal (R02464, EC 4.1.2.27). Catalysed by sphinganine-1-phosphate aldolase: Sply.
Ethanolamine phosphate <=> Acetaldehyde. Ethanolamine phosphate + H2O <=> Acetaldehyde + Ammonia + Orthophosphate (R00748, EC 4.2.3.2). Catalysed by ethanolamine-phosphate phospho-lyase: 122396373.
Sphinganine <=> Dihydroceramide. Dihydroceramide + H2O <=> Fatty acid + Sphinganine (R06518, EC 3.5.1.23). Catalysed by neutral ceramidase: CDase.
Sphinganine <=> Sphinganine 1-phosphate. Sphinganine 1-phosphate + H2O <=> Sphinganine + Orthophosphate (R06520, EC 3.1.3.4). Catalysed by phospholipid phosphatase: wun, 122402493; sphingosine-1-phosphate phosphatase 1: 122397981.
Phytosphingosine <=> Phytoceramide. Phytoceramide + H2O <=> Fatty acid + Phytosphingosine (R06528, EC 3.5.1.23). Catalysed by neutral ceramidase: CDase.
N-Acylsphingosine <=> Ceramide 1-phosphate. ATP + N-Acylsphingosine <=> ADP + Ceramide 1-phosphate (R01495, EC 2.7.1.138). Catalysed by ceramide kinase: Cerk (122397477).
N-Acylsphingosine <=> Sphingosine. Acyl-CoA + Sphingosine <=> CoA + N-Acylsphingosine (R01496, EC 2.3.1.291). Catalysed by sphingoid base N-palmitoyltransferase: schlank.
Sphingosine <=> Sphingosine 1-phosphate. Sphingosine 1-phosphate + H2O <=> Sphingosine + Orthophosphate (R06521, EC 3.1.3.4). Catalysed by phospholipid phosphatase: wun, 122402493; sphingosine-1-phosphate phosphatase 1: 122397981.
N-Acylsphingosine <=> Glucosylceramide. Glucosylceramide + H2O <=> D-Glucose + N-Acylsphingosine (R01498, EC 3.2.1.45). Catalysed by glucosylceramidase: 122401454, 122401455, 122401456, 122401468, 122401469.
N-Acylsphingosine <=> Sphingomyelin. Sphingomyelin + H2O <=> N-Acylsphingosine + Choline phosphate (R02541, EC 3.1.4.12). Catalysed by sphingomyelin phosphodiesterase: 122403349; sphingomyelin phosphodiesterase 2: nSMase (122399392); sphingomyelin phosphodiesterase 4: 122398137.
N-Acylsphingosine <=> Ceramide 1-phosphate. Ceramide 1-phosphate + H2O <=> N-Acylsphingosine + Orthophosphate (R06522, EC 3.1.3.4). Catalysed by phospholipid phosphatase: wun, 122402493; sphingosine-1-phosphate phosphatase 1: 122397981.
N-Acylsphingosine <=> Sphingomyelin. N-Acylsphingosine + Phosphatidylcholine <=> Sphingomyelin + 1,2-Diacyl-sn-glycerol (R08969, EC 2.7.8.27). Catalysed by sphingomyelin synthase / ceramide phosphoethanolamine synthase / phosphatidylethanolamine phospholipase C: 122396415.
S-(Hydroxymethyl)glutathione <=> S-Formylglutathione. S-(Hydroxymethyl)glutathione + NAD+ <=> S-Formylglutathione + NADH + H+ (R06983, EC 1.1.1.284). Catalysed by S-(hydroxymethyl)glutathione dehydrogenase / alcohol dehydrogenase: Fdh.
S-Formylglutathione <=> Formate. S-Formylglutathione + H2O <=> Formate + Glutathione (R00527, EC 3.1.2.12). Catalysed by S-formylglutathione hydrolase: 122394786.
(GlcNAc)2 (Man)5 (Asn)1 <=> (GlcNAc)3 (Man)5 (Asn)1. UDP-N-acetyl-D-glucosamine + G00012 <=> UDP + G00013 (R05983, EC 2.4.1.101). Catalysed by alpha-1,3-mannosyl-glycoprotein beta-1,2-N-acetylglucosaminyltransferase: Mgat1 (122402497).
(GalNAc)2 (GlcA)1 (S)2 <=> DWA-2. G12336 + H2O <=> DWA-2 + N-Acetylgalactosamine 4-sulfate (R07825, EC 3.2.1.35). Catalysed by hyaluronoglucosaminidase: 122402040.
Molybdoenzyme molybdenum cofactor <=> Thio-molybdenum cofactor. Molybdoenzyme molybdenum cofactor + L-Cysteine + Reduced acceptor + H+ <=> Thio-molybdenum cofactor + L-Alanine + H2O + Acceptor (R11583, EC 2.8.1.9). Catalysed by molybdenum cofactor sulfurtransferase: mal (122396146).
Dopamine <=> 3,4-Dihydroxyphenylacetaldehyde. Dopamine + H2O + Oxygen <=> 3,4-Dihydroxyphenylacetaldehyde + Ammonia + Hydrogen peroxide (R04300, EC 1.4.3.4). Catalysed by monoamine oxidase: 122400314.
3-Methoxytyramine <=> 3-Methoxy-4-hydroxyphenylacetaldehyde. 3-Methoxytyramine + H2O + Oxygen <=> 3-Methoxy-4-hydroxyphenylacetaldehyde + Hydrogen peroxide + Ammonia (R04890, EC 1.4.3.4). Catalysed by monoamine oxidase: 122400314.
3-Methoxy-4-hydroxyphenylacetaldehyde <=> Homovanillate. 3-Methoxy-4-hydroxyphenylacetaldehyde + NAD+ + H2O <=> Homovanillate + NADH + H+ (R04888, EC 1.2.1.5). Catalysed by aldehyde dehydrogenase (NAD(P)+): Aldh-III.
3-Methoxy-4-hydroxyphenylacetaldehyde <=> Homovanillate. 3-Methoxy-4-hydroxyphenylacetaldehyde + NADP+ + H2O <=> Homovanillate + NADPH + H+ (R04889, EC 1.2.1.5). Catalysed by aldehyde dehydrogenase (NAD(P)+): Aldh-III.
gamma-L-Glutamyl-L-cysteine <=> 5-Oxoproline + L-Cysteine (R02743, EC 4.3.2.9). Catalysed by gamma-glutamylcyclotransferase: 122404271.
5-Oxoproline <=> L-Glutamate. ATP + 5-Oxoproline + 2 H2O <=> ADP + Orthophosphate + L-Glutamate (R00251, EC 3.5.2.9). Catalysed by 5-oxoprolinase (ATP-hydrolysing): 122398550.
Propanoate <=> Propanoyl-CoA. ATP + Propanoate + CoA <=> AMP + Diphosphate + Propanoyl-CoA (R00925, EC 6.2.1.1, 6.2.1.17). Catalysed by acetyl-CoA synthetase: AcCoAS; propionyl-CoA synthetase: 122397526.
D-Tagatose 6-phosphate <=> D-Tagatose 1,6-bisphosphate. D-Tagatose 6-phosphate + ATP <=> D-Tagatose 1,6-bisphosphate + ADP (R03236, EC 2.7.1.11). Catalysed by 6-phosphofructokinase 1: Pfk.
D-Tagatose 6-phosphate <=> D-Tagatose 1,6-bisphosphate. CTP + D-Tagatose 6-phosphate <=> CDP + D-Tagatose 1,6-bisphosphate (R03237, EC 2.7.1.11). Catalysed by 6-phosphofructokinase 1: Pfk.
D-Tagatose 6-phosphate <=> D-Tagatose 1,6-bisphosphate. UTP + D-Tagatose 6-phosphate <=> UDP + D-Tagatose 1,6-bisphosphate (R03238, EC 2.7.1.11). Catalysed by 6-phosphofructokinase 1: Pfk.
D-Tagatose 6-phosphate <=> D-Tagatose 1,6-bisphosphate. ITP + D-Tagatose 6-phosphate <=> IDP + D-Tagatose 1,6-bisphosphate (R03239, EC 2.7.1.11). Catalysed by 6-phosphofructokinase 1: Pfk.
D-myo-Inositol 1,4,5-trisphosphate <=> 1D-myo-Inositol 1,4-bisphosphate. D-myo-Inositol 1,4,5-trisphosphate + H2O <=> 1D-myo-Inositol 1,4-bisphosphate + Orthophosphate (R03394, EC 3.1.3.56). Catalysed by inositol polyphosphate 5-phosphatase INPP5J/K: 122400792.
1D-myo-Inositol 1,4-bisphosphate <=> myo-Inositol 4-phosphate. 1D-myo-Inositol 1,4-bisphosphate + H2O <=> myo-Inositol 4-phosphate + Orthophosphate (R03393, EC 3.1.3.57). Catalysed by inositol polyphosphate 1-phosphatase: Ipp.
myo-Inositol 4-phosphate <=> myo-Inositol. myo-Inositol 4-phosphate + H2O <=> myo-Inositol + Orthophosphate (R01186, EC 3.1.3.25). Catalysed by myo-inositol-1(or 4)-monophosphatase: 122402670, 122404089, 122404090, 122404092, 122404093, 122404408.
D-myo-Inositol 1,4,5-trisphosphate <=> 1D-myo-Inositol 1,3,4,5-tetrakisphosphate. 1D-myo-Inositol 1,3,4,5-tetrakisphosphate + H2O <=> D-myo-Inositol 1,4,5-trisphosphate + Orthophosphate (R03434, EC 3.1.3.62). Catalysed by multiple inositol-polyphosphate phosphatase / 2,3-bisphosphoglycerate 3-phosphatase: 122396778, 122396824, Mipp2.
1D-myo-Inositol 1,3,4,5-tetrakisphosphate <=> 1D-myo-Inositol 1,3,4-trisphosphate. ATP + 1D-myo-Inositol 1,3,4-trisphosphate <=> ADP + 1D-myo-Inositol 1,3,4,5-tetrakisphosphate (R03428, EC 2.7.1.159). Catalysed by inositol-1,3,4-trisphosphate 5/6-kinase / inositol-tetrakisphosphate 1-kinase: 122402622.
D-myo-Inositol 1,4,5-trisphosphate <=> 1D-myo-Inositol 1,4,5,6-tetrakisphosphate. ATP + D-myo-Inositol 1,4,5-trisphosphate <=> ADP + 1D-myo-Inositol 1,4,5,6-tetrakisphosphate (R05800, EC 2.7.1.151). Catalysed by inositol-polyphosphate multikinase: Ipk2.
1D-myo-Inositol 1,4,5,6-tetrakisphosphate <=> 1D-myo-Inositol 1,3,4,5,6-pentakisphosphate. ATP + 1D-myo-Inositol 1,4,5,6-tetrakisphosphate <=> ADP + 1D-myo-Inositol 1,3,4,5,6-pentakisphosphate (R05801, EC 2.7.1.151). Catalysed by inositol-polyphosphate multikinase: Ipk2.
4-Aminobutyraldehyde <=> 4-Aminobutanoate. 4-Aminobutyraldehyde + NADP+ + H2O <=> 4-Aminobutanoate + NADPH + H+ (R01986, EC 1.2.1.3). Catalysed by aldehyde dehydrogenase (NAD+): 122395531, Aldh; aldehyde dehydrogenase family 7 member A1: Aldh7A1.
4-Aminobutyraldehyde <=> 4-Aminobutanoate. 4-Aminobutyraldehyde + NAD+ + H2O <=> 4-Aminobutanoate + NADH + H+ (R02549, EC 1.2.1.3). Catalysed by aldehyde dehydrogenase (NAD+): 122395531, Aldh; aldehyde dehydrogenase family 7 member A1: Aldh7A1.
Spermidine <=> Spermine. S-Adenosylmethioninamine + Spermidine <=> 5'-Methylthioadenosine + Spermine (R02869, EC 2.5.1.22). Catalysed by spermine synthase: Sms (122399365).
5-Hydroxy-N-formylkynurenine <=> 5-Hydroxykynurenine. 5-Hydroxy-N-formylkynurenine + H2O <=> 5-Hydroxykynurenine + Formate (R04911, EC 3.5.1.9). Catalysed by arylformamidase: KFase.
L-Noradrenaline <=> 3,4-Dihydroxymandelaldehyde. L-Noradrenaline + H2O + Oxygen <=> 3,4-Dihydroxymandelaldehyde + Ammonia + Hydrogen peroxide (R02532, EC 1.4.3.4). Catalysed by monoamine oxidase: 122400314.
3,4-Dihydroxymandelaldehyde <=> L-Adrenaline. L-Adrenaline + H2O + Oxygen <=> 3,4-Dihydroxymandelaldehyde + Methylamine + Hydrogen peroxide (R02919, EC 1.4.3.4). Catalysed by monoamine oxidase: 122400314.
L-Metanephrine <=> 3-Methoxy-4-hydroxyphenylglycolaldehyde. L-Metanephrine + H2O + Oxygen <=> 3-Methoxy-4-hydroxyphenylglycolaldehyde + Hydrogen peroxide + Methylamine (R04894, EC 1.4.3.4). Catalysed by monoamine oxidase: 122400314.
3-Methoxy-4-hydroxyphenylglycolaldehyde <=> 3-Methoxy-4-hydroxymandelate. 3-Methoxy-4-hydroxyphenylglycolaldehyde + NAD+ + H2O <=> 3-Methoxy-4-hydroxymandelate + NADH + H+ (R04891, EC 1.2.1.5). Catalysed by aldehyde dehydrogenase (NAD(P)+): Aldh-III.
3-Methoxy-4-hydroxyphenylglycolaldehyde <=> 3-Methoxy-4-hydroxymandelate. 3-Methoxy-4-hydroxyphenylglycolaldehyde + NADP+ + H2O <=> 3-Methoxy-4-hydroxymandelate + NADPH + H+ (R04892, EC 1.2.1.5). Catalysed by aldehyde dehydrogenase (NAD(P)+): Aldh-III.
3,4-Dihydroxymandelaldehyde <=> 3,4-Dihydroxyphenylethyleneglycol. 3,4-Dihydroxyphenylethyleneglycol + NAD+ <=> 3,4-Dihydroxymandelaldehyde + NADH + H+ (R04880, EC 1.1.1.1). Catalysed by S-(hydroxymethyl)glutathione dehydrogenase / alcohol dehydrogenase: Fdh.
3,4-Dihydroxymandelaldehyde <=> 3,4-Dihydroxymandelate. 3,4-Dihydroxymandelaldehyde + NAD+ + H2O <=> 3,4-Dihydroxymandelate + NADH + H+ (R04882, EC 1.2.1.5). Catalysed by aldehyde dehydrogenase (NAD(P)+): Aldh-III.
3,4-Dihydroxymandelaldehyde <=> 3,4-Dihydroxymandelate. 3,4-Dihydroxymandelaldehyde + NADP+ + H2O <=> 3,4-Dihydroxymandelate + NADPH + H+ (R04883, EC 1.2.1.5). Catalysed by aldehyde dehydrogenase (NAD(P)+): Aldh-III.
L-Normetanephrine <=> 3-Methoxy-4-hydroxyphenylglycolaldehyde. L-Normetanephrine + H2O + Oxygen <=> 3-Methoxy-4-hydroxyphenylglycolaldehyde + Ammonia + Hydrogen peroxide (R04893, EC 1.4.3.4). Catalysed by monoamine oxidase: 122400314.
L-Glutamate 5-semialdehyde <=> L-Glutamate. L-Glutamate 5-semialdehyde + NAD+ + H2O <=> L-Glutamate + NADH + H+ (R00245, EC 1.2.1.88). Catalysed by 1-pyrroline-5-carboxylate dehydrogenase: P5CDh1.
3'-Phosphoadenylyl sulfate <=> Adenylyl sulfate. 3'-Phosphoadenylyl sulfate + H2O <=> Adenylyl sulfate + Orthophosphate (R00508, EC 3.1.3.7). Catalysed by 3'(2'), 5'-bisphosphate nucleotidase: 122398862; Golgi-resident PAP phosphatase: 122395022.
D-Galactose <=> Galactitol. D-Galactose + NADH + H+ <=> Galactitol + NAD+ (R01093, EC 1.1.1.21). Catalysed by aldehyde reductase: 122405394, 122405395, 122405396.
D-Galactose <=> Galactitol. D-Galactose + NADPH + H+ <=> Galactitol + NADP+ (R01095, EC 1.1.1.21). Catalysed by aldehyde reductase: 122405394, 122405395, 122405396.
